# Biosynthesis of amino acids - Stenomitos frigidus
KEGG pathway sfri01230
Organism: Stenomitos frigidus (Prokaryotes > Bacteria > Cyanobacteriota > Stenomitos)
Derived from the reference map by orthology, which does not show that the pathway is active here.
Only part of this genome's gene assignments is listed here.
Class: Pathway map

Valine/isoleucine biosynthesis, pyruvate => valine / 2-oxobutanoate => isoleucine (module M00019, complete in this genome)
Step 1: Pyruvate => (S)-2-Acetolactate. (S)-2-Acetolactate + CO2 <=> 2 Pyruvate (R00226, EC 2.2.1.6). Catalysed by acetolactate synthase I/III small subunit: ilvN (RBJ76_20050).
Step 2: (S)-2-Acetolactate <=> 3-Hydroxy-3-methyl-2-oxobutanoic acid (R05071, EC 1.1.1.86). Catalysed by ketol-acid reductoisomerase: ilvC (RBJ76_17855).
Step 3: 3-Hydroxy-3-methyl-2-oxobutanoic acid => (R)-2,3-Dihydroxy-3-methylbutanoate. (R)-2,3-Dihydroxy-3-methylbutanoate + NADP+ <=> 3-Hydroxy-3-methyl-2-oxobutanoic acid + NADPH + H+ (R04440, EC 1.1.1.86). Catalysed by ketol-acid reductoisomerase: ilvC.
Alternative to steps 2-3: (S)-2-Acetolactate => (R)-2,3-Dihydroxy-3-methylbutanoate. (R)-2,3-Dihydroxy-3-methylbutanoate + NADP+ <=> (S)-2-Acetolactate + NADPH + H+ (R04439, EC 1.1.1.86). Catalysed by ketol-acid reductoisomerase: ilvC.
Step 4: (R)-2,3-Dihydroxy-3-methylbutanoate => 3-Methyl-2-oxobutanoic acid. (R)-2,3-Dihydroxy-3-methylbutanoate <=> 3-Methyl-2-oxobutanoic acid + H2O (R04441, EC 4.2.1.9). Catalysed by dihydroxy-acid dehydratase: ilvD (RBJ76_26985).
Step 5: 3-Methyl-2-oxobutanoic acid <=> L-Valine. L-Valine + 2-Oxoglutarate <=> 3-Methyl-2-oxobutanoic acid + L-Glutamate (R01214, EC 2.6.1.42). Catalysed by branched-chain amino acid aminotransferase: RBJ76_25370.
Step 6: New starting compound: 2-Oxobutanoate => (S)-2-Aceto-2-hydroxybutanoate. Pyruvate + 2-Oxobutanoate <=> (S)-2-Aceto-2-hydroxybutanoate + CO2 (R08648, EC 2.2.1.6). Catalysed by acetolactate synthase I/III small subunit: ilvN.
Step 7: (S)-2-Aceto-2-hydroxybutanoate <=> (R)-3-Hydroxy-3-methyl-2-oxopentanoate (R05069, EC 1.1.1.86). Catalysed by ketol-acid reductoisomerase: ilvC.
Step 8: (R)-3-Hydroxy-3-methyl-2-oxopentanoate => (R)-2,3-Dihydroxy-3-methylpentanoate. (R)-2,3-Dihydroxy-3-methylpentanoate + NADP+ <=> (R)-3-Hydroxy-3-methyl-2-oxopentanoate + NADPH + H+ (R05068, EC 1.1.1.86). Catalysed by ketol-acid reductoisomerase: ilvC.
Step 9: (R)-2,3-Dihydroxy-3-methylpentanoate => (S)-3-Methyl-2-oxopentanoic acid. (R)-2,3-Dihydroxy-3-methylpentanoate <=> (S)-3-Methyl-2-oxopentanoic acid + H2O (R05070, EC 4.2.1.9). Catalysed by dihydroxy-acid dehydratase: ilvD.
Step 10: (S)-3-Methyl-2-oxopentanoic acid <=> L-Isoleucine. L-Isoleucine + 2-Oxoglutarate <=> (S)-3-Methyl-2-oxopentanoic acid + L-Glutamate (R02199, EC 2.6.1.42). Catalysed by branched-chain amino acid aminotransferase: RBJ76_25370.

Lysine biosynthesis, DAP aminotransferase pathway, aspartate => lysine (module M00527, complete in this genome)
Step 1: L-Aspartate => 4-Phospho-L-aspartate. Reaction R00480.
Step 2: 4-Phospho-L-aspartate => L-Aspartate 4-semialdehyde. L-Aspartate 4-semialdehyde + Orthophosphate + NADP+ <=> 4-Phospho-L-aspartate + NADPH + H+ (R02291, EC 1.2.1.11). Catalysed by aspartate-semialdehyde dehydrogenase: RBJ76_24790.
Step 3: L-Aspartate 4-semialdehyde => (2S,4S)-4-Hydroxy-2,3,4,5-tetrahydrodipicolinate. L-Aspartate 4-semialdehyde + Pyruvate <=> (2S,4S)-4-Hydroxy-2,3,4,5-tetrahydrodipicolinate + H2O (R10147, EC 4.3.3.7). Catalysed by 4-hydroxy-tetrahydrodipicolinate synthase: dapA (RBJ76_24795).
Step 4: (2S,4S)-4-Hydroxy-2,3,4,5-tetrahydrodipicolinate => 2,3,4,5-Tetrahydrodipicolinate. 2,3,4,5-Tetrahydrodipicolinate + NAD+ + H2O <=> (2S,4S)-4-Hydroxy-2,3,4,5-tetrahydrodipicolinate + NADH + H+ (R04198, EC 1.17.1.8). Catalysed by 4-hydroxy-tetrahydrodipicolinate reductase: dapB (RBJ76_28000). Alternatively: 2,3,4,5-Tetrahydrodipicolinate + NADP+ + H2O <=> (2S,4S)-4-Hydroxy-2,3,4,5-tetrahydrodipicolinate + NADPH + H+ (R04199, EC 1.17.1.8). Catalysed by 4-hydroxy-tetrahydrodipicolinate reductase: dapB.
Step 5: 2,3,4,5-Tetrahydrodipicolinate => LL-2,6-Diaminoheptanedioate. Reaction R07613.
Step 6: LL-2,6-Diaminoheptanedioate <=> meso-2,6-Diaminoheptanedioate (R02735, EC 5.1.1.7). Catalysed by diaminopimelate epimerase: dapF (RBJ76_14800).
Step 7: meso-2,6-Diaminoheptanedioate => L-Lysine. Reaction R00451.

Tryptophan biosynthesis, chorismate => tryptophan (module M00023, complete in this genome)
Step 1: Chorismate => Anthranilate. Chorismate + Ammonia <=> Anthranilate + Pyruvate + H2O (R00985, EC 4.1.3.27). Catalysed by anthranilate synthase component I: RBJ76_25320. Alternatively: Chorismate + L-Glutamine <=> Anthranilate + Pyruvate + L-Glutamate (R00986, EC 4.1.3.27). Catalysed by anthranilate synthase component I: RBJ76_25320.
Step 2: Anthranilate => N-(5-Phospho-D-ribosyl)anthranilate. Reaction R01073.
Step 3: N-(5-Phospho-D-ribosyl)anthranilate => 1-(2-Carboxyphenylamino)-1-deoxy-D-ribulose 5-phosphate. Reaction R03509.
Step 4: 1-(2-Carboxyphenylamino)-1-deoxy-D-ribulose 5-phosphate => Indoleglycerol phosphate. 1-(2-Carboxyphenylamino)-1-deoxy-D-ribulose 5-phosphate <=> Indoleglycerol phosphate + CO2 + H2O (R03508, EC 4.1.1.48). Catalysed by indole-3-glycerol phosphate synthase: trpC (RBJ76_18725).
Step 5: Indoleglycerol phosphate => L-Tryptophan. L-Serine + Indoleglycerol phosphate <=> L-Tryptophan + D-Glyceraldehyde 3-phosphate + H2O (R02722, EC 4.2.1.20). Catalysed by tryptophan synthase alpha chain: trpA (RBJ76_21630).

Glycolysis, core module involving three-carbon compounds (module M00002, complete in this genome)
Step 1: Glycerone phosphate <=> D-Glyceraldehyde 3-phosphate. D-Glyceraldehyde 3-phosphate <=> Glycerone phosphate (R01015, EC 5.3.1.1). Catalysed by triosephosphate isomerase (TIM): tpiA (RBJ76_28080).
Step 2: D-Glyceraldehyde 3-phosphate <=> 3-Phospho-D-glyceroyl phosphate. Reaction R01061 or R01063.
Step 3: 3-Phospho-D-glyceroyl phosphate <=> 3-Phospho-D-glycerate. Reaction R01512.
Step 4: 3-Phospho-D-glycerate <=> 2-Phospho-D-glycerate. 2-Phospho-D-glycerate <=> 3-Phospho-D-glycerate (R01518, EC 5.4.2.12). Catalysed by 2,3-bisphosphoglycerate-independent phosphoglycerate mutase: gpmI (RBJ76_23050).
Step 5: 2-Phospho-D-glycerate <=> Phosphoenolpyruvate. 2-Phospho-D-glycerate <=> Phosphoenolpyruvate + H2O (R00658, EC 4.2.1.11). Catalysed by enolase 1/2/3: eno (RBJ76_19435).
Step 6: Phosphoenolpyruvate => Pyruvate. ATP + Pyruvate <=> ADP + Phosphoenolpyruvate (R00200, EC 2.7.1.40). Catalysed by pyruvate kinase: pyk (RBJ76_25905).

Pentose phosphate pathway, non-oxidative phase, fructose-6P => ribose-5P (module M00007, complete in this genome)
Step 1: D-Fructose 6-phosphate + D-Glyceraldehyde 3-phosphate <=> D-Erythrose 4-phosphate + D-Xylulose 5-phosphate (R01067, EC 2.2.1.1). Catalysed by transketolase: tkt (RBJ76_11250).
Step 2: D-Erythrose 4-phosphate + D-Fructose 6-phosphate <=> Sedoheptulose 7-phosphate + D-Glyceraldehyde 3-phosphate. Reaction R08575.
Step 3: Sedoheptulose 7-phosphate + D-Glyceraldehyde 3-phosphate <=> D-Ribose 5-phosphate + D-Xylulose 5-phosphate (R01641, EC 2.2.1.1). Catalysed by transketolase: tkt.
Step 4: D-Xylulose 5-phosphate <=> D-Ribulose 5-phosphate. D-Ribulose 5-phosphate <=> D-Xylulose 5-phosphate (R01529, EC 5.1.3.1). Catalysed by ribulose-phosphate 3-epimerase: rpe (RBJ76_20390).
Step 5: D-Ribulose 5-phosphate <=> D-Ribose 5-phosphate. D-Ribose 5-phosphate <=> D-Ribulose 5-phosphate (R01056, EC 5.3.1.6). Catalysed by ribose 5-phosphate isomerase A: rpiA (RBJ76_14340).

Proline biosynthesis, glutamate => proline (module M00015, complete in this genome)
Step 1: L-Glutamate => L-Glutamyl 5-phosphate. ATP + L-Glutamate <=> ADP + L-Glutamyl 5-phosphate (R00239, EC 2.7.2.11). Catalysed by glutamate 5-kinase: proB (RBJ76_27345).
Step 2: L-Glutamyl 5-phosphate => L-Glutamate 5-semialdehyde. Reaction R03313.
Step 3: L-Glutamate 5-semialdehyde => (S)-1-Pyrroline-5-carboxylate. L-Glutamate 5-semialdehyde <=> (S)-1-Pyrroline-5-carboxylate + H2O (R03314). Non-enzymatic.
Step 4: (S)-1-Pyrroline-5-carboxylate => L-Proline. L-Proline + NADP+ <=> (S)-1-Pyrroline-5-carboxylate + NADPH + H+ (R01251, EC 1.5.1.2). Catalysed by pyrroline-5-carboxylate reductase: proC (RBJ76_15360).

Histidine biosynthesis, PRPP => histidine (module M00026, partly present)
Step 1: 5-Phospho-alpha-D-ribose 1-diphosphate => 1-(5-Phospho-D-ribosyl)-ATP. 1-(5-Phospho-D-ribosyl)-ATP + Diphosphate <=> ATP + 5-Phospho-alpha-D-ribose 1-diphosphate (R01071, EC 2.4.2.17). Catalysed by ATP phosphoribosyltransferase: hisG (RBJ76_11005).
Step 2: 1-(5-Phospho-D-ribosyl)-ATP => Phosphoribosyl-AMP. 1-(5-Phospho-D-ribosyl)-ATP + H2O <=> Phosphoribosyl-AMP + Diphosphate (R04035, EC 3.6.1.31). Catalysed by phosphoribosyl-AMP cyclohydrolase / phosphoribosyl-ATP pyrophosphohydrolase: hisIE (RBJ76_23985).
Step 3: Phosphoribosyl-AMP => 5-(5-Phospho-D-ribosylaminoformimino)-1-(5-phosphoribosyl)-imidazole-4-carboxamide. Phosphoribosyl-AMP + H2O <=> 5-(5-Phospho-D-ribosylaminoformimino)-1-(5-phosphoribosyl)-imidazole-4-carboxamide (R04037, EC 3.5.4.19). Catalysed by phosphoribosyl-AMP cyclohydrolase / phosphoribosyl-ATP pyrophosphohydrolase: hisIE.
Step 4: 5-(5-Phospho-D-ribosylaminoformimino)-1-(5-phosphoribosyl)-imidazole-4-carboxamide <=> N-(5'-Phospho-D-1'-ribulosylformimino)-5-amino-1-(5''-phospho-D-ribosyl)-4-imidazolecarboxamide (R04640, EC 5.3.1.16). Catalysed by phosphoribosylformimino-5-aminoimidazole carboxamide ribotide isomerase: hisA (RBJ76_27115).
Step 5: N-(5'-Phospho-D-1'-ribulosylformimino)-5-amino-1-(5''-phospho-D-ribosyl)-4-imidazolecarboxamide => D-erythro-1-(Imidazol-4-yl)glycerol 3-phosphate. N-(5'-Phospho-D-1'-ribulosylformimino)-5-amino-1-(5''-phospho-D-ribosyl)-4-imidazolecarboxamide + L-Glutamine <=> D-erythro-1-(Imidazol-4-yl)glycerol 3-phosphate + 1-(5'-Phosphoribosyl)-5-amino-4-imidazolecarboxamide + L-Glutamate (R04558, EC 4.3.2.10). Catalysed by imidazole glycerol-phosphate synthase subunit HisF: hisF (RBJ76_08835); imidazole glycerol-phosphate synthase subunit HisH: hisH (RBJ76_05390).
Step 6: D-erythro-1-(Imidazol-4-yl)glycerol 3-phosphate => 3-(Imidazol-4-yl)-2-oxopropyl phosphate. D-erythro-1-(Imidazol-4-yl)glycerol 3-phosphate <=> 3-(Imidazol-4-yl)-2-oxopropyl phosphate + H2O (R03457, EC 4.2.1.19). Catalysed by imidazoleglycerol-phosphate dehydratase: hisB (RBJ76_19895).
Step 7: 3-(Imidazol-4-yl)-2-oxopropyl phosphate => L-Histidinol phosphate. L-Histidinol phosphate + 2-Oxoglutarate <=> 3-(Imidazol-4-yl)-2-oxopropyl phosphate + L-Glutamate (R03243, EC 2.6.1.9). Catalysed by histidinol-phosphate aminotransferase: hisC (RBJ76_05380).
Step 8: L-Histidinol phosphate => L-Histidinol. Reaction R03013.
Step 9: L-Histidinol => L-Histidinal. L-Histidinol + NAD+ <=> L-Histidinal + NADH + H+ (R03012, EC 1.1.1.23). Catalysed by histidinol dehydrogenase: hisD (RBJ76_26800).
Step 10: L-Histidinal => L-Histidine. L-Histidinal + H2O + NAD+ <=> L-Histidine + NADH + H+ (R01163, EC 1.1.1.23). Catalysed by histidinol dehydrogenase: hisD.

Shikimate pathway, phosphoenolpyruvate + erythrose-4P => chorismate (module M00022, partly present)
Step 1: Phosphoenolpyruvate + D-Erythrose 4-phosphate => 2-Dehydro-3-deoxy-D-arabino-heptonate 7-phosphate. Phosphoenolpyruvate + D-Erythrose 4-phosphate + H2O <=> 2-Dehydro-3-deoxy-D-arabino-heptonate 7-phosphate + Orthophosphate (R01826, EC 2.5.1.54). Catalysed by 3-deoxy-7-phosphoheptulonate synthase: aroF (RBJ76_12455), aroF (RBJ76_27095).
Step 2: 2-Dehydro-3-deoxy-D-arabino-heptonate 7-phosphate => 3-Dehydroquinate. 2-Dehydro-3-deoxy-D-arabino-heptonate 7-phosphate <=> 3-Dehydroquinate + Orthophosphate (R03083, EC 4.2.3.4). Catalysed by 3-dehydroquinate synthase: aroB (RBJ76_21325).
Step 3: 3-Dehydroquinate => 3-Dehydroshikimate. 3-Dehydroquinate <=> 3-Dehydroshikimate + H2O (R03084, EC 4.2.1.10). Catalysed by 3-dehydroquinate dehydratase II: aroQ (RBJ76_11225).
Step 4: 3-Dehydroshikimate => Shikimate. Reaction R02413.
Step 5: Shikimate => Shikimate 3-phosphate. Reaction R02412.
Step 6: Shikimate 3-phosphate => 5-O-(1-Carboxyvinyl)-3-phosphoshikimate. Phosphoenolpyruvate + Shikimate 3-phosphate <=> Orthophosphate + 5-O-(1-Carboxyvinyl)-3-phosphoshikimate (R03460, EC 2.5.1.19). Catalysed by 3-phosphoshikimate 1-carboxyvinyltransferase: aroA (RBJ76_20275).
Step 7: 5-O-(1-Carboxyvinyl)-3-phosphoshikimate => Chorismate. 5-O-(1-Carboxyvinyl)-3-phosphoshikimate <=> Chorismate + Orthophosphate (R01714, EC 4.2.3.5). Catalysed by chorismate synthase: aroC (RBJ76_15290).

Phenylalanine biosynthesis, chorismate => phenylpyruvate => phenylalanine (module M00024, partly present)
Step 1: Chorismate <=> Prephenate (R01715, EC 5.4.99.5). Catalysed by chorismate mutase: aroH (RBJ76_13950).
Step 2: Prephenate => Phenylpyruvate. Prephenate <=> Phenylpyruvate + H2O + CO2 (R01373, EC 4.2.1.51). Catalysed by prephenate dehydratase: pheA (RBJ76_24765).
Step 3: Phenylpyruvate => L-Phenylalanine. L-Phenylalanine + 2-Oxoglutarate <=> Phenylpyruvate + L-Glutamate (R00694, EC 2.6.1.1, 2.6.1.9). Catalysed by aspartate aminotransferase: RBJ76_11035; histidinol-phosphate aminotransferase: hisC.

Tyrosine biosynthesis, chorismate => HPP => tyrosine (module M00025, partly present)
Step 1: Chorismate => Prephenate. Reaction R01715 (aroH), as in step 1 of module M00024.
Step 2: Prephenate => 3-(4-Hydroxyphenyl)pyruvate. Prephenate + NAD+ <=> 3-(4-Hydroxyphenyl)pyruvate + CO2 + NADH + H+ (R01728, EC 1.3.1.12). Catalysed by prephenate dehydrogenase: tyrA (RBJ76_20520).
Step 3: 3-(4-Hydroxyphenyl)pyruvate => L-Tyrosine. L-Tyrosine + 2-Oxoglutarate <=> 3-(4-Hydroxyphenyl)pyruvate + L-Glutamate (R00734, EC 2.6.1.1, 2.6.1.9). Catalysed by aspartate aminotransferase: RBJ76_11035; histidinol-phosphate aminotransferase: hisC.

Threonine biosynthesis, aspartate => homoserine => threonine (module M00018, partly present)
Step 1: L-Aspartate => 4-Phospho-L-aspartate. Reaction R00480.
Step 2: 4-Phospho-L-aspartate => L-Aspartate 4-semialdehyde. Reaction R02291 (RBJ76_24790), as in step 2 of module M00527.
Step 3: L-Aspartate 4-semialdehyde => L-Homoserine. Reaction R01773 or R01775.
Step 4: L-Homoserine => O-Phospho-L-homoserine. ATP + L-Homoserine <=> ADP + O-Phospho-L-homoserine (R01771, EC 2.7.1.39). Catalysed by homoserine kinase: thrB (RBJ76_10385).
Step 5: O-Phospho-L-homoserine => L-Threonine. O-Phospho-L-homoserine + H2O <=> L-Threonine + Orthophosphate (R01466, EC 4.2.3.1). Catalysed by threonine synthase: thrC (RBJ76_05590), thrC (RBJ76_21855).

Isoleucine biosynthesis, pyruvate => 2-oxobutanoate (module M00535, partly present)
Step 1: Pyruvate => (R)-2-Methylmalate. Reaction R07399.
Step 2: (R)-2-Methylmalate => 2-Methylmaleate. (R)-2-Methylmalate <=> 2-Methylmaleate + H2O (R03896, EC 4.2.1.35). Catalysed by 3-isopropylmalate/(R)-2-methylmalate dehydratase large subunit: leuC (RBJ76_02910); 3-isopropylmalate/(R)-2-methylmalate dehydratase small subunit: leuD (RBJ76_24350).
Step 3: 2-Methylmaleate => D-erythro-3-Methylmalate. 2-Methylmaleate + H2O <=> D-erythro-3-Methylmalate (R03898, EC 4.2.1.35). Catalysed by 3-isopropylmalate/(R)-2-methylmalate dehydratase large subunit: leuC; 3-isopropylmalate/(R)-2-methylmalate dehydratase small subunit: leuD.
Step 4: D-erythro-3-Methylmalate => 2-Oxobutanoate. 2-Oxobutanoate + CO2 + NADH + H+ <=> D-erythro-3-Methylmalate + NAD+ (R00994, EC 1.1.1.85). Catalysed by 3-isopropylmalate dehydrogenase: leuB (RBJ76_16440).

Arginine biosynthesis, ornithine => arginine (module M00844, partly present)
Step 1: Carbamoyl phosphate + L-Ornithine => L-Citrulline. Carbamoyl phosphate + L-Ornithine <=> Orthophosphate + L-Citrulline (R01398, EC 2.1.3.3). Catalysed by ornithine carbamoyltransferase: argF (RBJ76_23930).
Step 2: L-Citrulline + L-Aspartate => N-(L-Arginino)succinate. Reaction R01954.
Step 3: N-(L-Arginino)succinate => L-Arginine + Fumarate. N-(L-Arginino)succinate <=> Fumarate + L-Arginine (R01086, EC 4.3.2.1). Catalysed by argininosuccinate lyase: argH (RBJ76_18700).

Further reactions
L-Homoserine => O-Succinyl-L-homoserine. Succinyl-CoA + L-Homoserine <=> CoA + O-Succinyl-L-homoserine (R01777, EC 2.3.1.46). Catalysed by homoserine O-acetyltransferase/O-succinyltransferase: RBJ76_04160.
L-Homocysteine => L-Methionine. 5-Methyltetrahydrofolate + L-Homocysteine <=> Tetrahydrofolate + L-Methionine (R00946, EC 2.1.1.13). Catalysed by 5-methyltetrahydrofolate--homocysteine methyltransferase: metH (RBJ76_01925).
N-Acetyl-L-glutamate => N-Acetyl-L-glutamate 5-phosphate. ATP + N-Acetyl-L-glutamate <=> ADP + N-Acetyl-L-glutamate 5-phosphate (R02649, EC 2.7.2.8). Catalysed by acetylglutamate kinase: argB (RBJ76_02845).
N-Acetyl-L-glutamate 5-phosphate => N-Acetyl-L-glutamate 5-semialdehyde. N-Acetyl-L-glutamate 5-semialdehyde + Orthophosphate + NADP+ <=> N-Acetyl-L-glutamate 5-phosphate + NADPH + H+ (R03443, EC 1.2.1.38). Catalysed by N-acetyl-gamma-glutamyl-phosphate reductase: argC (RBJ76_04115).
L-Methionine => S-Adenosyl-L-methionine. Orthophosphate + Diphosphate + S-Adenosyl-L-methionine <=> ATP + L-Methionine + H2O (R00177, EC 2.5.1.6). Catalysed by S-adenosylmethionine synthetase: metK (RBJ76_19320).
D-Fructose 1,6-bisphosphate <=> D-Glyceraldehyde 3-phosphate. D-Fructose 1,6-bisphosphate <=> Glycerone phosphate + D-Glyceraldehyde 3-phosphate (R01068, EC 4.1.2.13). Catalysed by fructose-bisphosphate aldolase, class II: fba (RBJ76_14785).
3-Phospho-D-glycerate <=> 3-Phosphonooxypyruvate. 3-Phospho-D-glycerate + NAD+ <=> 3-Phosphonooxypyruvate + NADH + H+ (R01513, EC 1.1.1.95). Catalysed by D-3-phosphoglycerate dehydrogenase / 2-oxoglutarate reductase: serA (RBJ76_27680).
Citrate <=> Isocitrate (R01324, EC 4.2.1.3). Catalysed by aconitate hydratase 2 / 2-methylisocitrate dehydratase: acnB (RBJ76_23100).
L-Arogenate => L-Phenylalanine. L-Arogenate <=> L-Phenylalanine + H2O + CO2 (R00691, EC 4.2.1.51). Catalysed by prephenate dehydratase: pheA.
L-Serine => O-Acetyl-L-serine. L-Serine + Acetyl-CoA <=> O-Acetyl-L-serine + CoA (R00586, EC 2.3.1.30). Catalysed by serine O-acetyltransferase: cysE (RBJ76_05745).
3-Methyl-2-oxobutanoic acid => alpha-Isopropylmalate. alpha-Isopropylmalate + CoA <=> Acetyl-CoA + 3-Methyl-2-oxobutanoic acid + H2O (R01213, EC 2.3.3.13). Catalysed by 2-isopropylmalate synthase: cimA (RBJ76_12840).
alpha-Isopropylmalate => (2R,3S)-3-Isopropylmalate. (2R,3S)-3-Isopropylmalate <=> alpha-Isopropylmalate (R10170, EC 4.2.1.33). Catalysed by 3-isopropylmalate/(R)-2-methylmalate dehydratase large subunit: leuC; 3-isopropylmalate/(R)-2-methylmalate dehydratase small subunit: leuD.
(2R,3S)-3-Isopropylmalate => 4-Methyl-2-oxopentanoate. (2R,3S)-3-Isopropylmalate + NAD+ <=> 4-Methyl-2-oxopentanoate + CO2 + NADH + H+ (R10052, EC 1.1.1.85). Catalysed by 3-isopropylmalate dehydrogenase: leuB.
L-Aspartate <=> Oxaloacetate. L-Aspartate + 2-Oxoglutarate <=> Oxaloacetate + L-Glutamate (R00355, EC 2.6.1.1). Catalysed by aspartate aminotransferase: RBJ76_11035.
L-Aspartate => L-Asparagine. ATP + L-Aspartate + L-Glutamine + H2O <=> AMP + Diphosphate + L-Asparagine + L-Glutamate (R00578, EC 6.3.5.4). Catalysed by asparagine synthase (glutamine-hydrolysing): RBJ76_24555.
L-Glutamate => L-Glutamine. ATP + L-Glutamate + Ammonia <=> ADP + Orthophosphate + L-Glutamine (R00253, EC 6.3.1.2). Catalysed by glutamine synthetase: RBJ76_09975.
Glycine <=> L-Serine. 5,10-Methylenetetrahydrofolate + Glycine + H2O <=> Tetrahydrofolate + L-Serine (R00945, EC 2.1.2.1). Catalysed by glycine hydroxymethyltransferase: glyA (RBJ76_14845).
(S)-1-Pyrroline-5-carboxylate => L-Proline. L-Proline + NAD+ <=> (S)-1-Pyrroline-5-carboxylate + NADH + H+ (R01248, EC 1.5.1.2). Catalysed by pyrroline-5-carboxylate reductase: proC.
L-Histidinol => L-Histidine. L-Histidinol + 2 NAD+ + H2O <=> L-Histidine + 2 NADH + 2 H+ (R01158, EC 1.1.1.23). Catalysed by histidinol dehydrogenase: hisD.
L-Leucine <=> 4-Methyl-2-oxopentanoate. L-Leucine + 2-Oxoglutarate <=> 4-Methyl-2-oxopentanoate + L-Glutamate (R01090, EC 2.6.1.42). Catalysed by branched-chain amino acid aminotransferase: RBJ76_25370.

Modules complete in this genome
Lysine biosynthesis, DAP aminotransferase pathway, aspartate => lysine (M00527)
Valine/isoleucine biosynthesis, pyruvate => valine / 2-oxobutanoate => isoleucine (M00019)
Cysteine biosynthesis, serine => cysteine (M00021)
Tryptophan biosynthesis, chorismate => tryptophan (M00023)
Ornithine biosynthesis, glutamate => ornithine (M00028)
Citrate cycle, first carbon oxidation, oxaloacetate => 2-oxoglutarate (M00010)
Glycolysis, core module involving three-carbon compounds (M00002)
Pentose phosphate pathway, non-oxidative phase, fructose-6P => ribose-5P (M00007)
Proline biosynthesis, glutamate => proline (M00015)
Leucine biosynthesis, 2-oxoisovalerate => 2-oxoisocaproate (M00432)
